Arnold2014_fum2_Cntl_Loopless_Cyclic_D0 (HAHerrmann/FluxSamplingCol0Fum2): alanine synthesis
Organism: Arabidopsis thaliana
3 reactions and 4 genes.

1. Ala transaminase, EC 2.6.1.2
   Pyruvate + Glutamate <-> alpha-Ketoglutarate, 2-Oxoglutarate + Alanine  (chloroplast)
   Genes: GGT1 or AOAT2 or AlaAT1

2. Ala transaminase, EC 2.6.1.2
   Glutamate + Pyruvate <-> Alanine + alpha-Ketoglutarate, 2-Oxoglutarate  (mitochondrion)
   Genes: ALAAT2 or AlaAT1

3. Ala transaminase, EC 2.6.1.2
   Pyruvate + Glutamate <-> Alanine + alpha-Ketoglutarate, 2-Oxoglutarate  (peroxisome)
   Genes: GGT1 or AOAT2